glucose and glucose-1-phosphate degradation in an organism or community that the file does not name
Subsystem of DF (cumbof/muODE), a genome-scale metabolic model of an organism or community that the file does not name. It holds 48 reactions and 3 genes.

reaction | equation | compartment | EC | gene rule | PMID
ATP:D-glucose 6-phosphotransferase | D-Glucose + ATP → H+ + ADP + D-glucose-6-phosphate | cytosol | 2.7.1.1, 2.7.1.2 | CP102279_1_1809 | -
alpha-D-Glucose 1-phosphate 1,6-phosphomutase | Glucose-1-phosphate ⇌ D-glucose-6-phosphate | cytosol | 5.4.2.2 | CP102279_1_2653 | -
ITP:D-glucose 6-phosphotransferase | D-Glucose + ITP → H+ + D-glucose-6-phosphate + IDP | cytosol | 2.7.1.1, 2.7.1.2 | CP102279_1_1809 | -
ATP:D-fructose 6-phosphotransferase | ATP + D-Fructose → H+ + ADP + D-fructose-6-phosphate | cytosol | 2.7.1.1, 2.7.1.2 | CP102279_1_1809 | -
ITP:D-fructose 6-phosphotransferase | ITP + D-Fructose → H+ + IDP + D-fructose-6-phosphate | cytosol | 2.7.1.1, 2.7.1.2 | CP102279_1_1809 | -
D-Ribose 1,5-phosphomutase | Ribose 1-phosphate ⇌ ribose-5-phosphate | cytosol | 5.4.2.7 | CP102279_1_2653 or CP102279_1_91 | -
dATP:D-glucose 6-phosphotransferase | D-Glucose + dATP → H+ + D-glucose-6-phosphate + dADP | cytosol | 2.7.1.1, 2.7.1.2 | CP102279_1_1809 | -
dATP:D-fructose 6-phosphotransferase | D-Fructose + dATP → H+ + D-fructose-6-phosphate + dADP | cytosol | 2.7.1.1, 2.7.1.2 | CP102279_1_1809 | -
ATP:D-mannose 6-phosphotransferase | ATP + D-Mannose → H+ + ADP + D-mannose-6-phosphate | cytosol | 2.7.1.1, 2.7.1.2 | CP102279_1_1809 | -
ITP:D-mannose 6-phosphotransferase | ITP + D-Mannose → H+ + IDP + D-mannose-6-phosphate | cytosol | 2.7.1.1, 2.7.1.2 | CP102279_1_1809 | -
dATP:D-mannose 6-phosphotransferase | dATP + D-Mannose → H+ + dADP + D-mannose-6-phosphate | cytosol | 2.7.1.1, 2.7.1.2 | CP102279_1_1809 | -
D-Glucono-1,5-lactone lactonohydrolase | H2O + Gluconolactone → H+ + GLCN | cytosol | 3.1.1.17 | - | -
ATP:beta-D-glucose 6-phosphotransferase | ATP + beta-D-Glucose → H+ + ADP + beta-D-Glucose 6-phosphate | cytosol | 2.7.1.1, 2.7.1.2 | CP102279_1_1809 | -
alpha-D-glucose 1,6-phosphomutase | Glucose-1-phosphate ⇌ beta-D-Glucose 6-phosphate | cytosol | 5.4.2.2 | CP102279_1_2653 | -
ATP:D-glucosamine 6-phosphotransferase | ATP + GLUM → H+ + ADP + D-Glucosamine phosphate | cytosol | 2.7.1.1, 2.7.1.2 | CP102279_1_1809 | -
ITP:D-glucosamine 6-phosphotransferase | ITP + GLUM → H+ + IDP + D-Glucosamine phosphate | cytosol | 2.7.1.1, 2.7.1.2 | CP102279_1_1809 | -
dATP:D-glucosamine 6-phosphotransferase | dATP + GLUM → H+ + D-Glucosamine phosphate + dADP | cytosol | 2.7.1.1, 2.7.1.2 | CP102279_1_1809 | -
L-Arabinono-1,5-lactone lactonohydrolase | H2O + L-Arabinono-1,5-lactone → H+ + L-Arabinonate | cytosol | 3.1.1.17 | - | -
ATP:D-hexose 6-phosphotransferase | ATP + D-Hexose → ADP + D-Hexose 6-phosphate | cytosol | 2.7.1.1, 2.7.1.2 | CP102279_1_1809 | -
ITP:D-hexose 6-phosphotransferase | ITP + D-Hexose → IDP + D-Hexose 6-phosphate | cytosol | 2.7.1.1, 2.7.1.2 | CP102279_1_1809 | -
dATP:D-hexose 6-phosphotransferase | dATP + D-Hexose → dADP + D-Hexose 6-phosphate | cytosol | 2.7.1.1, 2.7.1.2 | CP102279_1_1809 | -
ATP:D-hexose 6-phosphotransferase | ATP + Sorbitol → H+ + ADP + Sorbitol 6-phosphate | cytosol | 2.7.1.1, 2.7.1.2 | CP102279_1_1809 | -
ITP:D-hexose 6-phosphotransferase | ITP + Sorbitol → H+ + IDP + Sorbitol 6-phosphate | cytosol | 2.7.1.1, 2.7.1.2 | CP102279_1_1809 | -
dATP:D-hexose 6-phosphotransferase | dATP + Sorbitol → H+ + dADP + Sorbitol 6-phosphate | cytosol | 2.7.1.1, 2.7.1.2 | CP102279_1_1809 | -
L-Gulono-1,4-lactone lactonohydrolase | H2O + L-Gulonolactone ⇌ H+ + Gulonate | cytosol | 3.1.1.17 | - | -
alpha-D-Hexose 1-phosphate 1,6-phosphomutase | alpha-D-Hexose 1-phosphate ⇌ alpha-D-Hexose 6-phosphate | cytosol | 5.4.2.2 | CP102279_1_2653 | -
epsilon-Caprolactone lactonohydrolase | H2O + 2-Oxepanone → H+ + 6-Hydroxyhexanoate | cytosol | 3.1.1.17 | - | -
L-Dehydroascorbate lactonohydrolase | H2O + Dehydroascorbate → 2,3-Dioxo-L-gulonate | cytosol | 3.1.1.17 | - | -
gluconolactonase | H2O [cytosol] + Gluconolactone [cytosol] → GLCN [cytosol] + H+ [extracellular space] | several | 3.1.1.17 | - | -
ITP:D-glucose 6-phosphotransferase | ITP + ALPHA-D-GLUCOSE → H+ + IDP + 6-O-phosphonato-alpha-D-glucopyranose | cytosol | 2.7.1.1, 2.7.1.2 | CP102279_1_1809 | -
ITP:D-glucose 6-phosphotransferase | ITP + beta-D-Glucose → H+ + IDP + beta-D-Glucose 6-phosphate | cytosol | 2.7.1.1, 2.7.1.2 | CP102279_1_1809 | -
ATP:D-fructose 6-phosphotransferase | ATP + D-Fructose → H+ + ADP + 6-O-phosphonato-beta-D-fructofuranose | cytosol | 2.7.1.1, 2.7.1.2 | CP102279_1_1809 | -
ITP:D-fructose 6-phosphotransferase | ITP + D-Fructose → H+ + IDP + 6-O-phosphonato-beta-D-fructofuranose | cytosol | 2.7.1.1, 2.7.1.2 | CP102279_1_1809 | -
D-Ribose 1,5-phosphomutase | Ribose 1-phosphate ⇌ alpha-D-Ribose 5-phosphate | cytosol | 5.4.2.7 | CP102279_1_2653 or CP102279_1_91 | -
dATP:D-glucose 6-phosphotransferase | dATP + ALPHA-D-GLUCOSE → H+ + dADP + 6-O-phosphonato-alpha-D-glucopyranose | cytosol | 2.7.1.1, 2.7.1.2 | CP102279_1_1809 | -
dATP:D-glucose 6-phosphotransferase | dATP + beta-D-Glucose → H+ + dADP + beta-D-Glucose 6-phosphate | cytosol | 2.7.1.1, 2.7.1.2 | CP102279_1_1809 | -
dATP:D-fructose 6-phosphotransferase | D-Fructose + dATP → H+ + dADP + 6-O-phosphonato-beta-D-fructofuranose | cytosol | 2.7.1.1, 2.7.1.2 | CP102279_1_1809 | -
ATP:D-mannose 6-phosphotransferase | ATP + ALPHA-D-MANNOSE → H+ + ADP + D-mannose-6-phosphate | cytosol | 2.7.1.1, 2.7.1.2 | CP102279_1_1809 | -
ATP:D-mannose 6-phosphotransferase | ATP + beta-D-Mannose → H+ + ADP + D-mannose-6-phosphate | cytosol | 2.7.1.1, 2.7.1.2 | CP102279_1_1809 | -
ITP:D-mannose 6-phosphotransferase | ITP + ALPHA-D-MANNOSE → H+ + IDP + D-mannose-6-phosphate | cytosol | 2.7.1.1, 2.7.1.2 | CP102279_1_1809 | -
ITP:D-mannose 6-phosphotransferase | ITP + beta-D-Mannose → H+ + IDP + D-mannose-6-phosphate | cytosol | 2.7.1.1, 2.7.1.2 | CP102279_1_1809 | -
dATP:D-mannose 6-phosphotransferase | dATP + ALPHA-D-MANNOSE → H+ + dADP + D-mannose-6-phosphate | cytosol | 2.7.1.1, 2.7.1.2 | CP102279_1_1809 | -
dATP:D-mannose 6-phosphotransferase | dATP + beta-D-Mannose → H+ + dADP + D-mannose-6-phosphate | cytosol | 2.7.1.1, 2.7.1.2 | CP102279_1_1809 | -
ATP:alpha-D-glucose 6-phosphotransferase | ATP + ALPHA-D-GLUCOSE → H+ + ADP + 6-O-phosphonato-alpha-D-glucopyranose | cytosol | 2.7.1.1, 2.7.1.2 | CP102279_1_1809 | -
ATP:D-glucosamine 6-phosphotransferase | ATP + beta-D-Glucosamine → H+ + ADP + D-Glucosamine phosphate | cytosol | 2.7.1.1, 2.7.1.2 | CP102279_1_1809 | -
ITP:D-glucosamine 6-phosphotransferase | ITP + beta-D-Glucosamine → H+ + IDP + D-Glucosamine phosphate | cytosol | 2.7.1.1, 2.7.1.2 | CP102279_1_1809 | -
dATP:D-glucosamine 6-phosphotransferase | dATP + beta-D-Glucosamine → H+ + D-Glucosamine phosphate + dADP | cytosol | 2.7.1.1, 2.7.1.2 | CP102279_1_1809 | -
ATP:D-fructose 6-phosphotransferase | ATP + FRUCTOSE → H+ + ADP + 6-O-phosphonato-beta-D-fructofuranose | cytosol | 2.7.1.1, 2.7.1.2 | CP102279_1_1809 | -